Mus musculus (SchroederLabWSU/ecMMU1868-TPS): Phosphatidylinositol phosphate metabolism
Organism: Mus musculus
80 reactions and 37 genes.

1. GlcN-acylPI mannosyltransferase, endoplasmic reticulum
   0.1 Dolichyl Phosphate D-Mannose, Human Uterine Homolog + Glucosaminyl-Acylphosphatidylinositol → 0.1 Dolichyl Phosphate + Proton + Mannosyl-Glucosaminyl-Acylphosphatidylinositiol (H2)  (endoplasmic_reticulum)
   Genes: Pigm and Pigx

2. H2 phosphoethanolaminyl transferase, endoplasmic reticulum
   Mannosyl-Glucosaminyl-Acylphosphatidylinositiol (H2) + Phosphatidylethanolamine → Diglyceride + Phosphoethanolaminyl-Mannosyl-Glucosylaminyl-Acylphosphatidylinositol (H5)  (endoplasmic_reticulum)
   Genes: Pign

3. H5 mannosyltransferase, endoplasmic reticulum
   0.1 Dolichyl Phosphate D-Mannose, Human Uterine Homolog + Phosphoethanolaminyl-Mannosyl-Glucosylaminyl-Acylphosphatidylinositol (H5) → 0.1 Dolichyl Phosphate + Proton + (Mannosyl),(Phosphoethanolaminyl)-Mannosyl-Glucosylaminyl-Acylphosphatidylinositol (B)  (endoplasmic_reticulum)
   Genes: Pigv

4. B mannosyltransferase, endoplasmic reticulum
   0.1 Dolichyl Phosphate D-Mannose, Human Uterine Homolog + (Mannosyl),(Phosphoethanolaminyl)-Mannosyl-Glucosylaminyl-Acylphosphatidylinositol (B) → 0.1 Dolichyl Phosphate + Proton + (Dimannosyl),(Phosphoethanolaminyl)-Mannosyl-Glucosylaminyl-Acylphosphatidylinositol (H6)  (endoplasmic_reticulum)
   Genes: Pigb

5. H6 phosphoethanolaminyl transferase, endoplasmic reticulum
   (Dimannosyl),(Phosphoethanolaminyl)-Mannosyl-Glucosylaminyl-Acylphosphatidylinositol (H6) + Phosphatidylethanolamine → Diglyceride + (Phosphoethanolaminyl-Dimannosyl),(Phosphoethanolaminyl)-Mannosyl-Glucosaminyl-Acylphosphatidylinositol (H7)  (endoplasmic_reticulum)
   Genes: Pigo and Pigf

6. H7 phosphoethanolaminyl transferase, endoplasmic reticulum
   (Phosphoethanolaminyl-Dimannosyl),(Phosphoethanolaminyl)-Mannosyl-Glucosaminyl-Acylphosphatidylinositol (H7) + Phosphatidylethanolamine → Diglyceride + Gpi Heparan Sulfate  (endoplasmic_reticulum)
   Genes: Pigf and Pigg

7. H8 transamidase, endoplasmic reticulum
   Gpi Heparan Sulfate + Glycophosphatidylinositol (Gpi)-Anchored Protein Precursor → {[(Prot-PE-Man),(PE)-Man],[PE]}-Man-GlcN-AcylPI + Glycophosphatidylinositol (Gpi) Signal Sequence (C-Terminal Peptide)  (endoplasmic_reticulum)
   Genes: Pigk and Gpaa1 and Pigu and Pigs and Pigt

8. Glycophosphatidylinositol (GPI) deacylase, endoplasmic reticulum
   {[(Prot-PE-Man),(PE)-Man],[PE]}-Man-GlcN-AcylPI + Water → Deacylated-Glycophosphatidylinositol (Gpi)-Anchored Protein + Proton + Hexadecanoate (N-C16:0)  (endoplasmic_reticulum)
   Genes: Pgap1

9. H7 mannosyltransferase, endoplasmic reticulum
   0.1 Dolichyl Phosphate D-Mannose, Human Uterine Homolog + (Phosphoethanolaminyl-Dimannosyl),(Phosphoethanolaminyl)-Mannosyl-Glucosaminyl-Acylphosphatidylinositol (H7) → 0.1 Dolichyl Phosphate + Proton + ({[(Mannosyl),(Phosphoethanolaminyl)]-Dimannosyl},{Phosphoethanolaminyl})-Mannosyl-Glucosaminyl-Acylphosphatidylinositol (M4B) (Mem2Emgacpail Heparan Sulfate)  (endoplasmic_reticulum)
   Genes: Pigz

10. M4B transamidase, endoplasmic reticulum
   ({[(Mannosyl),(Phosphoethanolaminyl)]-Dimannosyl},{Phosphoethanolaminyl})-Mannosyl-Glucosaminyl-Acylphosphatidylinositol (M4B) (Mem2Emgacpail Heparan Sulfate) + Glycophosphatidylinositol (Gpi)-Anchored Protein Precursor → Glycophosphatidylinositol (Gpi) Signal Sequence (C-Terminal Peptide) + ({[(mannosyl),(phosphoethanolaminyl)]-dimannosyl},{phosphoethanolaminyl})-mannosyl-glucosaminyl-acylphosphatidylinositol-Protein (M4B)  (endoplasmic_reticulum)
   Genes: Pigk and Pigu and Gpaa1 and Pigs and Pigt

11. H7' transamidase, endoplasmic reticulum
   (Phosphoethanolaminyl-Dimannosyl),(Phosphoethanolaminyl)-Mannosyl-Glucosaminyl-Acylphosphatidylinositol (H7) + Glycophosphatidylinositol (Gpi)-Anchored Protein Precursor → (Phosphoethanolaminyl-Dimannosyl),(Phosphoethanolaminyl)-Mannosyl-Glucosaminyl-Acylphosphatidylinositol + Glycophosphatidylinositol (Gpi) Signal Sequence (C-Terminal Peptide)  (endoplasmic_reticulum)
   Genes: Pigk and Gpaa1 and Pigu and Pigs and Pigt

12. Glycophosphatidylinositol (GPI) deacylase, endoplasmic reticulum
   (Phosphoethanolaminyl-Dimannosyl),(Phosphoethanolaminyl)-Mannosyl-Glucosaminyl-Acylphosphatidylinositol + Water → Deacylated-(Phosphoethanolaminyl-Dimannosyl),(Phosphoethanolaminyl)-Mannosyl-Glucosaminyl-Acylphosphatidylinositol + Proton + Hexadecanoate (N-C16:0)  (endoplasmic_reticulum)
   Genes: Pgap1

13. H6 phosphoethanolaminyl transferase, endoplasmic reticulum
   (Dimannosyl),(Phosphoethanolaminyl)-Mannosyl-Glucosylaminyl-Acylphosphatidylinositol (H6) + Phosphatidylethanolamine → Diglyceride + (Phosphoethanolaminyl-Dimannosyl),(Phosphoethanolaminyl)-Mannosyl-Glucosaminyl-Acylphosphatidylinositol (H7)  (endoplasmic_reticulum)
   Genes: Pigf and Pigo

14. H6 mannosyltransferase, endoplasmic reticulum
   0.1 Dolichyl Phosphate D-Mannose, Human Uterine Homolog + (Dimannosyl),(Phosphoethanolaminyl)-Mannosyl-Glucosylaminyl-Acylphosphatidylinositol (H6) → 0.1 Dolichyl Phosphate + Proton + (Trimannosyl),(Phosphoethanolaminyl)-Mannosyl-Glucosaminyl-Acylphosphatidylinositol (M4C)  (endoplasmic_reticulum)
   Genes: Pigz

15. M4C phosphoethanolaminyl transferase, endoplasmic reticulum
   (Trimannosyl),(Phosphoethanolaminyl)-Mannosyl-Glucosaminyl-Acylphosphatidylinositol (M4C) + Phosphatidylethanolamine → Diglyceride + ({[(Mannosyl),(Phosphoethanolaminyl)]-Dimannosyl},{Phosphoethanolaminyl})-Mannosyl-Glucosaminyl-Acylphosphatidylinositol (M4B) (Mem2Emgacpail Heparan Sulfate)  (endoplasmic_reticulum)
   Genes: Pigo and Pigf

16. M4C phosphoethanolaminyl transferase, endoplasmic reticulum
   (Trimannosyl),(Phosphoethanolaminyl)-Mannosyl-Glucosaminyl-Acylphosphatidylinositol (M4C) + Phosphatidylethanolamine → Diglyceride + ({[(Mannosyl),(Phosphoethanolaminyl)]-Dimannosyl},{Phosphoethanolaminyl})-Mannosyl-Glucosaminyl-Acylphosphatidylinositol (M4B) (Mem2Emgacpail Heparan Sulfate)  (endoplasmic_reticulum)
   Genes: Pigf and Pigo

17. H2 mannosyltransferase, endoplasmic reticulum
   0.1 Dolichyl Phosphate D-Mannose, Human Uterine Homolog + Mannosyl-Glucosaminyl-Acylphosphatidylinositiol (H2) → 0.1 Dolichyl Phosphate + Proton + Dimannosyl-Glucosaminyl-Acylphosphatidylinositol (H3)  (endoplasmic_reticulum)
   Genes: Pigv

18. H3 phosphoethanolaminyl transferase, endoplasmic reticulum
   Dimannosyl-Glucosaminyl-Acylphosphatidylinositol (H3) + Phosphatidylethanolamine → Diglyceride + (Mannosyl),(Phosphoethanolaminyl)-Mannosyl-Glucosylaminyl-Acylphosphatidylinositol (B)  (endoplasmic_reticulum)
   Genes: Pign

19. H3 mannosyltransferase, endoplasmic reticulum
   0.1 Dolichyl Phosphate D-Mannose, Human Uterine Homolog + Dimannosyl-Glucosaminyl-Acylphosphatidylinositol (H3) → 0.1 Dolichyl Phosphate + Proton + Trimannosyl-Glucosaminyl-Acylphosphatidylinositol (H4)  (endoplasmic_reticulum)
   Genes: Pigb

20. H4 phosphoethanolaminyl transferase, endoplasmic reticulum
   Trimannosyl-Glucosaminyl-Acylphosphatidylinositol (H4) + Phosphatidylethanolamine → Diglyceride + (Dimannosyl),(Phosphoethanolaminyl)-Mannosyl-Glucosylaminyl-Acylphosphatidylinositol (H6)  (endoplasmic_reticulum)
   Genes: Pign

21. H7' phosphoethanolaminyl transferase, endoplasmic reticulum
   (Phosphoethanolaminyl-Mannosyl),(Phosphoethanolaminyl)-Dimannosyl-Glucosaminyl-Acylphosphatidylinositol (H7) + Phosphatidylethanolamine → Diglyceride + Gpi Heparan Sulfate  (endoplasmic_reticulum)
   Genes: Pign

22. 1-Phosphatidylinositol-4-Phosphate 5-Kinase
   Adenosine Triphosphate + 1-Phosphatidyl-1D-Myo-Inositol 3-Phosphate → Adenosine Diphosphate + Proton + 1-Phosphatidyl-1D-Myo-Inositol 3,5-Bisphosphate  (nucleus)

23. N-acetylglucosaminylphosphatidylinositol deacetylase, EC 3.5.1.89
   6-(N-Acetyl-Alpha-D-Glucosaminyl)-1-Phosphatidyl-1D-Myo-Inositol + Water → Acetate + D-Glucosaminylphosphatidylinositol  (cytoplasm)
   Genes: Pigl

24. Glucosaminylphosphatidyl inositol acetyltransferase
   D-Glucosaminylphosphatidylinositol + Palmitoyl Coenzyme A (N-C16:0 Coenzyme A) → Coenzyme A + Glucosaminyl-Acylphosphatidylinositol  (cytoplasm)
   Genes: Pigw

25. Phosphatidylinositol-3,5-bisphosphate 3-phosphatase
   Water + 1-Phosphatidyl-1D-Myo-Inositol 3,5-Bisphosphate → 1-Phosphatidyl-1D-Myo-Inositol 5-Phosphate + Orthophosphate  (cytoplasm)
   Genes: Mtmr3

26. Phosphatidylinositol-3,5-bisphosphate 3-phosphatase (reversible)
   1-Phosphatidyl-1D-Myo-Inositol 5-Phosphate + Orthophosphate → Water + 1-Phosphatidyl-1D-Myo-Inositol 3,5-Bisphosphate  (cytoplasm)
   Genes: Mtmr3

27. Phosphatidylinositol-3,5-bisphosphate 3-phosphatase
   Water + 1-Phosphatidyl-1D-Myo-Inositol 3,5-Bisphosphate → 1-Phosphatidyl-1D-Myo-Inositol 5-Phosphate + Orthophosphate  (cytoplasm)
   Genes: Mtmr2

28. Phosphatidylinositol-3,5-bisphosphate 3-phosphatase (reversible)
   1-Phosphatidyl-1D-Myo-Inositol 5-Phosphate + Orthophosphate → Water + 1-Phosphatidyl-1D-Myo-Inositol 3,5-Bisphosphate  (cytoplasm)
   Genes: Mtmr2

29. Phosphatidylinositol-3-phosphate 3-phosphatase
   Water + 1-Phosphatidyl-1D-Myo-Inositol 3-Phosphate → 1-Phosphatidyl-1D-Myo-Inositol + Orthophosphate  (cytoplasm)

30. Phosphatidylinositol-3-phosphate 3-phosphatase (reversible)
   1-Phosphatidyl-1D-Myo-Inositol + Orthophosphate → Water + 1-Phosphatidyl-1D-Myo-Inositol 3-Phosphate  (cytoplasm)

31. Phosphatidylinositol N-acetylglucosaminyltransferase
   1-Phosphatidyl-1D-Myo-Inositol + Uridine-5'-Diphosphate-N-Acetyl-Alpha-D-Glucosamine → 6-(N-Acetyl-Alpha-D-Glucosaminyl)-1-Phosphatidyl-1D-Myo-Inositol + Proton + Uridine Diphosphate  (cytoplasm)
   Genes: Pigc and Pigp and Pigh and Piga and Pigq and Dpm2

32. Phosphatidylinositol N-acetylglucosaminyltransferase
   1-Phosphatidyl-1D-Myo-Inositol + Uridine-5'-Diphosphate-N-Acetyl-Alpha-D-Glucosamine → 6-(N-Acetyl-Alpha-D-Glucosaminyl)-1-Phosphatidyl-1D-Myo-Inositol + Proton + Uridine Diphosphate  (cytoplasm)
   Genes: Pigc and Pigp and Pigq and Pigh and Piga and Dpm2

33. Phosphatidylinositol N-acetylglucosaminyltransferase
   1-Phosphatidyl-1D-Myo-Inositol + Uridine-5'-Diphosphate-N-Acetyl-Alpha-D-Glucosamine → 6-(N-Acetyl-Alpha-D-Glucosaminyl)-1-Phosphatidyl-1D-Myo-Inositol + Proton + Uridine Diphosphate  (cytoplasm)
   Genes: Pigc and Pigq and Pigp and Piga and Pigh and Dpm2

34. Phosphatidylinositol N-acetylglucosaminyltransferase
   1-Phosphatidyl-1D-Myo-Inositol + Uridine-5'-Diphosphate-N-Acetyl-Alpha-D-Glucosamine → 6-(N-Acetyl-Alpha-D-Glucosaminyl)-1-Phosphatidyl-1D-Myo-Inositol + Proton + Uridine Diphosphate  (cytoplasm)
   Genes: Pigp and Pigh and Piga and Pigq and Dpm2 and Pigc

35. Phosphatidylinositol N-acetylglucosaminyltransferase
   1-Phosphatidyl-1D-Myo-Inositol + Uridine-5'-Diphosphate-N-Acetyl-Alpha-D-Glucosamine → 6-(N-Acetyl-Alpha-D-Glucosaminyl)-1-Phosphatidyl-1D-Myo-Inositol + Proton + Uridine Diphosphate  (cytoplasm)
   Genes: Pigp and Pigq and Pigh and Piga and Pigc and Dpm2

36. Phosphatidylinositol N-acetylglucosaminyltransferase
   1-Phosphatidyl-1D-Myo-Inositol + Uridine-5'-Diphosphate-N-Acetyl-Alpha-D-Glucosamine → 6-(N-Acetyl-Alpha-D-Glucosaminyl)-1-Phosphatidyl-1D-Myo-Inositol + Proton + Uridine Diphosphate  (cytoplasm)
   Genes: Pigp and Pigh and Piga and Pigq and Pigc and Dpm2

37. Phosphatidylinositol N-acetylglucosaminyltransferase
   1-Phosphatidyl-1D-Myo-Inositol + Uridine-5'-Diphosphate-N-Acetyl-Alpha-D-Glucosamine → 6-(N-Acetyl-Alpha-D-Glucosaminyl)-1-Phosphatidyl-1D-Myo-Inositol + Proton + Uridine Diphosphate  (cytoplasm)
   Genes: Pigc and Pigp and Piga and Pigq and Pigh and Dpm2

38. Phosphatidylinositol N-acetylglucosaminyltransferase
   1-Phosphatidyl-1D-Myo-Inositol + Uridine-5'-Diphosphate-N-Acetyl-Alpha-D-Glucosamine → 6-(N-Acetyl-Alpha-D-Glucosaminyl)-1-Phosphatidyl-1D-Myo-Inositol + Proton + Uridine Diphosphate  (cytoplasm)
   Genes: Pigp and Piga and Pigq and Pigh and Dpm2 and Pigc

39. Phosphatidylinositol N-acetylglucosaminyltransferase
   1-Phosphatidyl-1D-Myo-Inositol + Uridine-5'-Diphosphate-N-Acetyl-Alpha-D-Glucosamine → 6-(N-Acetyl-Alpha-D-Glucosaminyl)-1-Phosphatidyl-1D-Myo-Inositol + Proton + Uridine Diphosphate  (cytoplasm)
   Genes: Pigp and Piga and Pigq and Pigh and Pigc and Dpm2

40. Phosphatidylinositol N-acetylglucosaminyltransferase
   1-Phosphatidyl-1D-Myo-Inositol + Uridine-5'-Diphosphate-N-Acetyl-Alpha-D-Glucosamine → 6-(N-Acetyl-Alpha-D-Glucosaminyl)-1-Phosphatidyl-1D-Myo-Inositol + Proton + Uridine Diphosphate  (cytoplasm)
   Genes: Pigq and Pigp and Piga and Pigh and Pigc and Dpm2

41. Phosphatidylinositol N-acetylglucosaminyltransferase
   1-Phosphatidyl-1D-Myo-Inositol + Uridine-5'-Diphosphate-N-Acetyl-Alpha-D-Glucosamine → 6-(N-Acetyl-Alpha-D-Glucosaminyl)-1-Phosphatidyl-1D-Myo-Inositol + Proton + Uridine Diphosphate  (cytoplasm)
   Genes: Pigp and Pigh and Pigq and Piga and Pigc and Dpm2

42. Phosphatidylinositol N-acetylglucosaminyltransferase
   1-Phosphatidyl-1D-Myo-Inositol + Uridine-5'-Diphosphate-N-Acetyl-Alpha-D-Glucosamine → 6-(N-Acetyl-Alpha-D-Glucosaminyl)-1-Phosphatidyl-1D-Myo-Inositol + Proton + Uridine Diphosphate  (cytoplasm)
   Genes: Pigc and Pigp and Pigh and Pigq and Piga and Dpm2

43. Phosphatidylinositol N-acetylglucosaminyltransferase
   1-Phosphatidyl-1D-Myo-Inositol + Uridine-5'-Diphosphate-N-Acetyl-Alpha-D-Glucosamine → 6-(N-Acetyl-Alpha-D-Glucosaminyl)-1-Phosphatidyl-1D-Myo-Inositol + Proton + Uridine Diphosphate  (cytoplasm)
   Genes: Pigp and Pigc and Pigq and Piga and Pigh and Dpm2

44. Phosphatidylinositol N-acetylglucosaminyltransferase
   1-Phosphatidyl-1D-Myo-Inositol + Uridine-5'-Diphosphate-N-Acetyl-Alpha-D-Glucosamine → 6-(N-Acetyl-Alpha-D-Glucosaminyl)-1-Phosphatidyl-1D-Myo-Inositol + Proton + Uridine Diphosphate  (cytoplasm)
   Genes: Pigq and Pigp and Piga and Pigh and Dpm2 and Pigc

45. Phosphatidylinositol N-acetylglucosaminyltransferase
   1-Phosphatidyl-1D-Myo-Inositol + Uridine-5'-Diphosphate-N-Acetyl-Alpha-D-Glucosamine → 6-(N-Acetyl-Alpha-D-Glucosaminyl)-1-Phosphatidyl-1D-Myo-Inositol + Proton + Uridine Diphosphate  (cytoplasm)
   Genes: Pigp and Pigq and Pigh and Piga and Dpm2 and Pigc

46. Phosphatidylinositol N-acetylglucosaminyltransferase
   1-Phosphatidyl-1D-Myo-Inositol + Uridine-5'-Diphosphate-N-Acetyl-Alpha-D-Glucosamine → 6-(N-Acetyl-Alpha-D-Glucosaminyl)-1-Phosphatidyl-1D-Myo-Inositol + Proton + Uridine Diphosphate  (cytoplasm)
   Genes: Pigq and Pigp and Pigh and Piga and Pigc and Dpm2

47. Phosphatidylinositol N-acetylglucosaminyltransferase
   1-Phosphatidyl-1D-Myo-Inositol + Uridine-5'-Diphosphate-N-Acetyl-Alpha-D-Glucosamine → 6-(N-Acetyl-Alpha-D-Glucosaminyl)-1-Phosphatidyl-1D-Myo-Inositol + Proton + Uridine Diphosphate  (cytoplasm)
   Genes: Pigp and Pigq and Piga and Pigh and Pigc and Dpm2

48. Phosphatidylinositol N-acetylglucosaminyltransferase
   1-Phosphatidyl-1D-Myo-Inositol + Uridine-5'-Diphosphate-N-Acetyl-Alpha-D-Glucosamine → 6-(N-Acetyl-Alpha-D-Glucosaminyl)-1-Phosphatidyl-1D-Myo-Inositol + Proton + Uridine Diphosphate  (cytoplasm)
   Genes: Pigp and Piga and Pigh and Pigq and Dpm2 and Pigc

49. Phosphatidylinositol N-acetylglucosaminyltransferase
   1-Phosphatidyl-1D-Myo-Inositol + Uridine-5'-Diphosphate-N-Acetyl-Alpha-D-Glucosamine → 6-(N-Acetyl-Alpha-D-Glucosaminyl)-1-Phosphatidyl-1D-Myo-Inositol + Proton + Uridine Diphosphate  (cytoplasm)
   Genes: Pigc and Pigp and Pigq and Piga and Pigh and Dpm2

50. Phosphatidylinositol N-acetylglucosaminyltransferase
   1-Phosphatidyl-1D-Myo-Inositol + Uridine-5'-Diphosphate-N-Acetyl-Alpha-D-Glucosamine → 6-(N-Acetyl-Alpha-D-Glucosaminyl)-1-Phosphatidyl-1D-Myo-Inositol + Proton + Uridine Diphosphate  (cytoplasm)
   Genes: Pigp and Pigq and Piga and Pigh and Dpm2 and Pigc

51. Phosphatidylinositol N-acetylglucosaminyltransferase
   1-Phosphatidyl-1D-Myo-Inositol + Uridine-5'-Diphosphate-N-Acetyl-Alpha-D-Glucosamine → 6-(N-Acetyl-Alpha-D-Glucosaminyl)-1-Phosphatidyl-1D-Myo-Inositol + Proton + Uridine Diphosphate  (cytoplasm)
   Genes: Pigp and Piga and Pigh and Pigq and Pigc and Dpm2

52. Phosphatidylinositol N-acetylglucosaminyltransferase
   1-Phosphatidyl-1D-Myo-Inositol + Uridine-5'-Diphosphate-N-Acetyl-Alpha-D-Glucosamine → 6-(N-Acetyl-Alpha-D-Glucosaminyl)-1-Phosphatidyl-1D-Myo-Inositol + Proton + Uridine Diphosphate  (cytoplasm)
   Genes: Pigp and Pigh and Pigq and Piga and Dpm2 and Pigc

53. Phosphatidylinositol N-acetylglucosaminyltransferase
   1-Phosphatidyl-1D-Myo-Inositol + Uridine-5'-Diphosphate-N-Acetyl-Alpha-D-Glucosamine → 6-(N-Acetyl-Alpha-D-Glucosaminyl)-1-Phosphatidyl-1D-Myo-Inositol + Proton + Uridine Diphosphate  (cytoplasm)
   Genes: Pigc and Pigp and Piga and Pigh and Pigq and Dpm2

54. Phospholipase D
   Water + 1-Phosphatidyl-1D-Myo-Inositol → Proton + Myo-Inositol + Phosphatidate  (cytoplasm)
   Genes: Pld2

55. Phospholipase D (reversible)
   Proton + Myo-Inositol + Phosphatidate → Water + 1-Phosphatidyl-1D-Myo-Inositol  (cytoplasm)
   Genes: Pld2

56. Phosphatidylinositol-4-phosphate 4-phosphatase, nuclear
   Water + 1-Phosphatidyl-1D-Myo-Inositol 4-Phosphate → 1-Phosphatidyl-1D-Myo-Inositol + Orthophosphate  (nucleus)

57. Phosphatidylinositol-4-phosphate 4-phosphatase, nuclear (reversible)
   1-Phosphatidyl-1D-Myo-Inositol + Orthophosphate → Water + 1-Phosphatidyl-1D-Myo-Inositol 4-Phosphate  (nucleus)

58. Phosphatidylinositol-3,4,5-Trisphosphate 3-Phosphatase (reversible)
   1-Phosphatidyl-1D-Myo-Inositol + Orthophosphate → Water + 1-Phosphatidyl-1D-Myo-Inositol 5-Phosphate  (nucleus)

59. Phosphatidylinositol-3,4-Bisphosphate 4-Phosphatase (reversible)
   1-Phosphatidyl-1D-Myo-Inositol 5-Phosphate + Orthophosphate → Water + Phosphatidylinositol 4,5-Bisphosphate  (nucleus)

60. Phosphatidylinositol-3,4-Bisphosphate 4-Phosphatase
   Water + Phosphatidylinositol 4,5-Bisphosphate → 1-Phosphatidyl-1D-Myo-Inositol 5-Phosphate + Orthophosphate  (nucleus)

61. Phosphatidylinositol-3,4,5-Trisphosphate 3-Phosphatase
   Water + 1-Phosphatidyl-1D-Myo-Inositol 5-Phosphate → 1-Phosphatidyl-1D-Myo-Inositol + Orthophosphate  (nucleus)

62. Phosphatidylinositol 3-Kinase
   Adenosine Triphosphate + 1-Phosphatidyl-1D-Myo-Inositol 5-Phosphate → Adenosine Diphosphate + Proton + 1-Phosphatidyl-1D-Myo-Inositol 3,5-Bisphosphate  (nucleus)
   Genes: Pik3c2a

63. Phosphatidylinositol 3-Kinase
   Adenosine Triphosphate + 1-Phosphatidyl-1D-Myo-Inositol 5-Phosphate → Adenosine Diphosphate + Proton + 1-Phosphatidyl-1D-Myo-Inositol 3,5-Bisphosphate  (nucleus)
   Genes: Pik3c2b

64. Phosphatidylinositol 3-Kinase
   Adenosine Triphosphate + 1-Phosphatidyl-1D-Myo-Inositol 5-Phosphate → Adenosine Diphosphate + Proton + 1-Phosphatidyl-1D-Myo-Inositol 3,5-Bisphosphate  (nucleus)
   Genes: Pik3c2g

65. 1-Phosphatidylinositol-4-Phosphate 5-Kinase
   Adenosine Triphosphate + 1-Phosphatidyl-1D-Myo-Inositol → Adenosine Diphosphate + Proton + 1-Phosphatidyl-1D-Myo-Inositol 5-Phosphate  (endoplasmic_reticulum)
   Genes: Pip4k2a

66. Phosphatidylinositol-3,4,5-Trisphosphate 3-Phosphatase
   Water + 1-Phosphatidyl-1D-Myo-Inositol 5-Phosphate → 1-Phosphatidyl-1D-Myo-Inositol + Orthophosphate  (endoplasmic_reticulum)
   Genes: Tpte

67. 1-Phosphatidylinositol-4-Phosphate 5-Kinase
   Adenosine Triphosphate + 1-Phosphatidyl-1D-Myo-Inositol → Adenosine Diphosphate + Proton + 1-Phosphatidyl-1D-Myo-Inositol 5-Phosphate  (endoplasmic_reticulum)
   Genes: Pip4k2b

68. 1-Phosphatidylinositol-4-Phosphate 5-Kinase
   Adenosine Triphosphate + 1-Phosphatidyl-1D-Myo-Inositol → Adenosine Diphosphate + Proton + 1-Phosphatidyl-1D-Myo-Inositol 5-Phosphate  (endoplasmic_reticulum)
   Genes: Pip4k2c

69. Phosphatidylinositol-3,4,5-Trisphosphate 3-Phosphatase (reversible)
   1-Phosphatidyl-1D-Myo-Inositol + Orthophosphate → Water + 1-Phosphatidyl-1D-Myo-Inositol 5-Phosphate  (endoplasmic_reticulum)
   Genes: Tpte

70. Phospholipase D
   Water + 1-Phosphatidyl-1D-Myo-Inositol → Proton + Myo-Inositol + Phosphatidate  (endoplasmic_reticulum)
   Genes: Pld1

71. Phospholipase D (reversible)
   Proton + Myo-Inositol + Phosphatidate → Water + 1-Phosphatidyl-1D-Myo-Inositol  (endoplasmic_reticulum)
   Genes: Pld1

72. Phosphatidylinositol-3,4-Bisphosphate 4-Phosphatase
   Water + Phosphatidylinositol 4,5-Bisphosphate → 1-Phosphatidyl-1D-Myo-Inositol 5-Phosphate + Orthophosphate  (mitochondrion)
   Genes: Oxsm

73. Phosphatidylinositol-3,4-Bisphosphate 4-Phosphatase (reversible)
   1-Phosphatidyl-1D-Myo-Inositol 5-Phosphate + Orthophosphate → Water + Phosphatidylinositol 4,5-Bisphosphate  (mitochondrion)
   Genes: Oxsm

74. 1-Phosphatidylinositol 4-Kinase
   1-Phosphatidyl-1D-Myo-Inositol 5-Phosphate + Adenosine Triphosphate → Adenosine Diphosphate + Proton + Phosphatidylinositol 4,5-Bisphosphate  (mitochondrion)
   Genes: Pi4ka

75. 1-Phosphatidylinositol 4-Kinase
   1-Phosphatidyl-1D-Myo-Inositol 5-Phosphate + Adenosine Triphosphate → Adenosine Diphosphate + Proton + Phosphatidylinositol 4,5-Bisphosphate  (mitochondrion)
   Genes: Pi4kb

76. 1-Phosphatidylinositol-4-Phosphate 5-Kinase
   Adenosine Triphosphate + 1-Phosphatidyl-1D-Myo-Inositol 3,5-Bisphosphate → Adenosine Diphosphate + Proton + 1-Phosphatidyl-1D-Myo-Inositol 3,4,5-Trisphosphate  (endoplasmic_reticulum)
   Genes: Pip4k2a

77. Phosphatidylinositol-3,4,5-Trisphosphate 3-Phosphatase
   Water + 1-Phosphatidyl-1D-Myo-Inositol 3,4,5-Trisphosphate → 1-Phosphatidyl-1D-Myo-Inositol 3,5-Bisphosphate + Orthophosphate  (endoplasmic_reticulum)
   Genes: Tpte

78. 1-Phosphatidylinositol-4-Phosphate 5-Kinase
   Adenosine Triphosphate + 1-Phosphatidyl-1D-Myo-Inositol 3,5-Bisphosphate → Adenosine Diphosphate + Proton + 1-Phosphatidyl-1D-Myo-Inositol 3,4,5-Trisphosphate  (endoplasmic_reticulum)
   Genes: Pip4k2b

79. 1-Phosphatidylinositol-4-Phosphate 5-Kinase
   Adenosine Triphosphate + 1-Phosphatidyl-1D-Myo-Inositol 3,5-Bisphosphate → Adenosine Diphosphate + Proton + 1-Phosphatidyl-1D-Myo-Inositol 3,4,5-Trisphosphate  (endoplasmic_reticulum)
   Genes: Pip4k2c

80. Phosphatidylinositol-3,4,5-Trisphosphate 3-Phosphatase (reversible)
   1-Phosphatidyl-1D-Myo-Inositol 3,5-Bisphosphate + Orthophosphate → Water + 1-Phosphatidyl-1D-Myo-Inositol 3,4,5-Trisphosphate  (endoplasmic_reticulum)
   Genes: Tpte